# Biosynthesis of cofactors - Hydrogenobaculum sp. SN
KEGG pathway hys01240
Organism: Hydrogenobaculum sp. SN (Prokaryotes > Bacteria > Aquificota > Hydrogenobaculum)
Projected from a reference pathway through KEGG orthologs, so not all of it need apply to this organism.
Class: Pathway map

Pimeloyl-ACP biosynthesis, BioC-BioH pathway, malonyl-ACP => pimeloyl-ACP (module M00572, complete in this genome):
(1) Malonyl-[acyl-carrier protein] => Malonyl-[acp] methyl ester. S-Adenosyl-L-methionine + Malonyl-[acyl-carrier protein] <=> S-Adenosyl-L-homocysteine + Malonyl-[acp] methyl ester (R09543, EC 2.1.1.197). Catalysed by malonyl-CoA O-methyltransferase: HydSN_0948.
(2) Malonyl-[acp] methyl ester => 3-Ketoglutaryl-[acp] methyl ester. Malonyl-[acp] methyl ester + Malonyl-[acyl-carrier protein] <=> 3-Ketoglutaryl-[acp] methyl ester + CO2 + Acyl-carrier protein (R10115, EC 2.3.1.179). Catalysed by 3-oxoacyl-[acyl-carrier-protein] synthase II: HydSN_0510.
(3) 3-Ketoglutaryl-[acp] methyl ester => 3-Hydroxyglutaryl-[acp] methyl ester. 3-Ketoglutaryl-[acp] methyl ester + NADPH + H+ <=> 3-Hydroxyglutaryl-[acp] methyl ester + NADP+ (R10116, EC 1.1.1.100). Catalysed by 3-oxoacyl-[acyl-carrier protein] reductase: HydSN_0508.
(4) 3-Hydroxyglutaryl-[acp] methyl ester => Enoylglutaryl-[acp] methyl ester. 3-Hydroxyglutaryl-[acp] methyl ester <=> Enoylglutaryl-[acp] methyl ester + H2O (R10117, EC 4.2.1.59). Catalysed by 3-hydroxyacyl-[acyl-carrier-protein] dehydratase: HydSN_0950.
(5) Enoylglutaryl-[acp] methyl ester => Glutaryl-[acp] methyl ester. Enoylglutaryl-[acp] methyl ester + NADPH + H+ <=> Glutaryl-[acp] methyl ester + NADP+ (R10118, EC 1.3.1.10). Catalysed by enoyl-[acyl-carrier protein] reductase I: HydSN_1609.
(6) Glutaryl-[acp] methyl ester => 3-Ketopimeloyl-[acp] methyl ester. Glutaryl-[acp] methyl ester + Malonyl-[acyl-carrier protein] <=> 3-Ketopimeloyl-[acp] methyl ester + CO2 + Acyl-carrier protein (R10119, EC 2.3.1.179). Catalysed by 3-oxoacyl-[acyl-carrier-protein] synthase II: HydSN_0510.
(7) 3-Ketopimeloyl-[acp] methyl ester => 3-Hydroxypimeloyl-[acp] methyl ester. 3-Ketopimeloyl-[acp] methyl ester + NADPH + H+ <=> 3-Hydroxypimeloyl-[acp] methyl ester + NADP+ (R10120, EC 1.1.1.100). Catalysed by 3-oxoacyl-[acyl-carrier protein] reductase: HydSN_0508.
(8) 3-Hydroxypimeloyl-[acp] methyl ester => Enoylpimeloyl-[acp] methyl ester. 3-Hydroxypimeloyl-[acp] methyl ester <=> Enoylpimeloyl-[acp] methyl ester + H2O (R10121, EC 4.2.1.59). Catalysed by 3-hydroxyacyl-[acyl-carrier-protein] dehydratase: HydSN_0950.
(9) Enoylpimeloyl-[acp] methyl ester => Pimeloyl-[acyl-carrier protein] methyl ester. Enoylpimeloyl-[acp] methyl ester + NADPH + H+ <=> Pimeloyl-[acyl-carrier protein] methyl ester + NADP+ (R10122, EC 1.3.1.10). Catalysed by enoyl-[acyl-carrier protein] reductase I: HydSN_1609.
(10) Pimeloyl-[acyl-carrier protein] methyl ester => Pimeloyl-[acyl-carrier protein]. Pimeloyl-[acyl-carrier protein] methyl ester + H2O <=> Pimeloyl-[acyl-carrier protein] + Methanol (R09725, EC 3.1.1.85). Catalysed by pimeloyl-[acyl-carrier protein] methyl ester esterase: HydSN_0878.

Pyrimidine ribonucleotide biosynthesis, UMP => UDP/UTP,CDP/CTP (module M00052, complete in this genome):
(1) UMP <=> UDP. ATP + UMP <=> ADP + UDP (R00158, EC 2.7.4.22). Catalysed by uridylate kinase: HydSN_1293.
(2) UDP <=> UTP. ATP + UDP <=> ADP + UTP (R00156, EC 2.7.4.6). Catalysed by nucleoside-diphosphate kinase: HydSN_0988.
(3) UTP => CTP. ATP + UTP + Ammonia <=> ADP + Orthophosphate + CTP (R00571, EC 6.3.4.2). Catalysed by CTP synthase: HydSN_1558. Alternatively: ATP + UTP + L-Glutamine + H2O <=> ADP + Orthophosphate + CTP + L-Glutamate (R00573, EC 6.3.4.2). Catalysed by CTP synthase: HydSN_1558.
(4) CTP <=> CDP. ATP + CDP <=> ADP + CTP (R00570, EC 2.7.4.6). Catalysed by nucleoside-diphosphate kinase: HydSN_0988.

NAD biosynthesis, aspartate => quinolinate => NAD (module M00115, complete in this genome):
(1) L-Aspartate => Iminoaspartate. L-Aspartate + Oxygen <=> Iminoaspartate + Hydrogen peroxide (R00481, EC 1.4.3.16). Catalysed by L-aspartate oxidase: HydSN_0596.
(2) Iminoaspartate => Quinolinate. Quinolinate + 2 H2O + Orthophosphate <=> Iminoaspartate + Glycerone phosphate (R04292, EC 2.5.1.72). Catalysed by quinolinate synthase: HydSN_0021.
(3) Quinolinate => Nicotinate D-ribonucleotide. Nicotinate D-ribonucleotide + Diphosphate + CO2 <=> Quinolinate + 5-Phospho-alpha-D-ribose 1-diphosphate (R03348, EC 2.4.2.19). Catalysed by nicotinate-nucleotide pyrophosphorylase (carboxylating): HydSN_1072.
(4) Nicotinate D-ribonucleotide => Deamino-NAD+. ATP + Nicotinate D-ribonucleotide <=> Diphosphate + Deamino-NAD+ (R03005, EC 2.7.7.18). Catalysed by nicotinate-nucleotide adenylyltransferase: HydSN_0420.
(5) Deamino-NAD+ => NAD+. ATP + Deamino-NAD+ + L-Glutamine + H2O <=> AMP + Diphosphate + NAD+ + L-Glutamate (R00257, EC 6.3.5.1). Catalysed by NAD+ synthase (glutamine-hydrolysing): HydSN_1427.

Coenzyme A biosynthesis, pantothenate => CoA (module M00120, complete in this genome):
(1) Pantothenate => D-4'-Phosphopantothenate. ATP + Pantothenate <=> ADP + D-4'-Phosphopantothenate (R03018, EC 2.7.1.33). Catalysed by type III pantothenate kinase: HydSN_0202.
(2) D-4'-Phosphopantothenate => (R)-4'-Phosphopantothenoyl-L-cysteine. CTP + D-4'-Phosphopantothenate + L-Cysteine <=> CMP + Diphosphate + (R)-4'-Phosphopantothenoyl-L-cysteine (R04231, EC 6.3.2.5). Catalysed by phosphopantothenoylcysteine decarboxylase / phosphopantothenate---cysteine ligase: HydSN_1537.
(3) (R)-4'-Phosphopantothenoyl-L-cysteine => Pantetheine 4'-phosphate. (R)-4'-Phosphopantothenoyl-L-cysteine <=> Pantetheine 4'-phosphate + CO2 (R03269, EC 4.1.1.36). Catalysed by phosphopantothenoylcysteine decarboxylase / phosphopantothenate---cysteine ligase: HydSN_1537.
(4) Pantetheine 4'-phosphate => Dephospho-CoA. ATP + Pantetheine 4'-phosphate <=> Diphosphate + Dephospho-CoA (R03035, EC 2.7.7.3). Catalysed by pantetheine-phosphate adenylyltransferase: HydSN_0316.
(5) Dephospho-CoA => CoA. ATP + Dephospho-CoA <=> ADP + CoA (R00130, EC 2.7.1.24). Catalysed by dephospho-CoA kinase: HydSN_0693.

Biotin biosynthesis, pimeloyl-ACP/CoA => biotin (module M00123, complete in this genome):
(1) Pimeloyl-[acyl-carrier protein] => 8-Amino-7-oxononanoate. Pimeloyl-[acyl-carrier protein] + L-Alanine <=> 8-Amino-7-oxononanoate + Acyl-carrier protein + CO2 (R10124, EC 2.3.1.47). Catalysed by 8-amino-7-oxononanoate synthase: HydSN_0537.
(2) New starting compound: Pimeloyl-CoA => 8-Amino-7-oxononanoate. Pimeloyl-CoA + L-Alanine <=> 8-Amino-7-oxononanoate + CoA + CO2 (R03210, EC 2.3.1.47). Catalysed by 8-amino-7-oxononanoate synthase: HydSN_0537.
(3) 8-Amino-7-oxononanoate => 7,8-Diaminononanoate. S-Adenosyl-L-methionine + 8-Amino-7-oxononanoate <=> S-Adenosyl-4-methylthio-2-oxobutanoate + 7,8-Diaminononanoate (R03231, EC 2.6.1.62). Catalysed by adenosylmethionine---8-amino-7-oxononanoate aminotransferase: HydSN_0494.
(4) 7,8-Diaminononanoate => Dethiobiotin. ATP + 7,8-Diaminononanoate + CO2 <=> ADP + Orthophosphate + Dethiobiotin (R03182, EC 6.3.3.3). Catalysed by dethiobiotin synthetase: HydSN_0516.
(5) Dethiobiotin => Biotin. Dethiobiotin + Sulfur donor + 2 S-Adenosyl-L-methionine + 2 e- + 2 H+ <=> Biotin + 2 L-Methionine + 2 5'-Deoxyadenosine (R01078, EC 2.8.1.6). Catalysed by biotin synthase: HydSN_1016.

Adenine ribonucleotide biosynthesis, IMP => ADP,ATP (module M00049, complete in this genome):
(1) IMP => N6-(1,2-Dicarboxyethyl)-AMP. GTP + IMP + L-Aspartate <=> GDP + Orthophosphate + N6-(1,2-Dicarboxyethyl)-AMP (R01135, EC 6.3.4.4). Catalysed by adenylosuccinate synthase: HydSN_1120.
(2) N6-(1,2-Dicarboxyethyl)-AMP => AMP. N6-(1,2-Dicarboxyethyl)-AMP <=> Fumarate + AMP (R01083, EC 4.3.2.2). Catalysed by adenylosuccinate lyase: HydSN_1467.
(3) AMP => ADP. ATP + AMP <=> 2 ADP (R00127, EC 2.7.4.3). Catalysed by adenylate kinase: HydSN_0296.
(4) ADP => ATP. ATP + NDP <=> ADP + Nucleoside triphosphate (R00331, EC 2.7.4.6). Catalysed by nucleoside-diphosphate kinase: HydSN_0988.

Heme biosynthesis, plants and bacteria, glutamate => heme (module M00121, partly present):
(1) L-Glutamate => L-Glutamyl-tRNA(Glu). tRNA(Glu) + L-Glutamate + ATP <=> L-Glutamyl-tRNA(Glu) + Diphosphate + AMP (R05578, EC 6.1.1.24). Catalysed by nondiscriminating glutamyl-tRNA synthetase: HydSN_0675.
(2) L-Glutamyl-tRNA(Glu) => (S)-4-Amino-5-oxopentanoate. L-Glutamyl-tRNA(Glu) + NADPH + H+ <=> (S)-4-Amino-5-oxopentanoate + tRNA(Glu) + NADP+ (R04109, EC 1.2.1.70). Catalysed by glutamyl-tRNA reductase: HydSN_0703.
(3) (S)-4-Amino-5-oxopentanoate => 5-Aminolevulinate. 5-Aminolevulinate <=> (S)-4-Amino-5-oxopentanoate (R02272, EC 5.4.3.8). Catalysed by glutamate-1-semialdehyde 2,1-aminomutase: HydSN_0813.
(4) 5-Aminolevulinate => Porphobilinogen. 2 5-Aminolevulinate <=> Porphobilinogen + 2 H2O (R00036, EC 4.2.1.24). Catalysed by porphobilinogen synthase: HydSN_0544.
(5) Porphobilinogen => Hydroxymethylbilane. 4 Porphobilinogen + H2O <=> Hydroxymethylbilane + 4 Ammonia (R00084, EC 2.5.1.61). Catalysed by hydroxymethylbilane synthase: HydSN_1255.
(6) Hydroxymethylbilane => Uroporphyrinogen III. Hydroxymethylbilane <=> Uroporphyrinogen III + H2O (R03165, EC 4.2.1.75). Catalysed by uroporphyrinogen-III synthase: HydSN_0644.
(7) Uroporphyrinogen III => Coproporphyrinogen III. Uroporphyrinogen III <=> Coproporphyrinogen III + 4 CO2 (R03197, EC 4.1.1.37). Catalysed by uroporphyrinogen decarboxylase: HydSN_1228.
(8) Coproporphyrinogen III => Protoporphyrinogen IX. Coproporphyrinogen III + 2 S-Adenosyl-L-methionine <=> Protoporphyrinogen IX + 2 CO2 + 2 L-Methionine + 2 5'-Deoxyadenosine (R06895, EC 1.3.98.3). Catalysed by oxygen-independent coproporphyrinogen III oxidase: HydSN_0895.
(9) Protoporphyrinogen IX => Protoporphyrin. Protoporphyrinogen IX + 3 Oxygen <=> Protoporphyrin + 3 Hydrogen peroxide (R03222, EC 1.3.3.4). Catalysed by protoporphyrinogen/coproporphyrinogen III oxidase: HydSN_1167. Alternatively: Protoporphyrinogen IX + 3 Acceptor <=> Protoporphyrin + 3 Reduced acceptor (R12605, EC 1.3.99.-). Catalysed by protoporphyrinogen IX oxidase: HydSN_0405.
(10) Protoporphyrin => Heme. Protoporphyrin + Fe2+ <=> Heme + 2 H+ (R00310, EC 4.98.1.1). Catalysed by protoporphyrin/coproporphyrin ferrochelatase: HydSN_1516.

Riboflavin biosynthesis, plants and bacteria, GTP => riboflavin/FMN/FAD (module M00125, partly present):
(1) GTP => 2,5-Diamino-6-(5-phospho-D-ribosylamino)pyrimidin-4(3H)-one. GTP + 4 H2O <=> Formate + 2,5-Diamino-6-(5-phospho-D-ribosylamino)pyrimidin-4(3H)-one + 2 Orthophosphate (R00425, EC 3.5.4.25). Catalysed by 3,4-dihydroxy 2-butanone 4-phosphate synthase / GTP cyclohydrolase II: HydSN_1360.
(2) 2,5-Diamino-6-(5-phospho-D-ribosylamino)pyrimidin-4(3H)-one => 5-Amino-6-(5'-phosphoribosylamino)uracil. 2,5-Diamino-6-(5-phospho-D-ribosylamino)pyrimidin-4(3H)-one + H2O <=> 5-Amino-6-(5'-phosphoribosylamino)uracil + Ammonia (R03459, EC 3.5.4.26). Catalysed by diaminohydroxyphosphoribosylaminopyrimidine deaminase / 5-amino-6-(5-phosphoribosylamino)uracil reductase: HydSN_0504.
(3) 5-Amino-6-(5'-phosphoribosylamino)uracil => 5-Amino-6-(5'-phospho-D-ribitylamino)uracil. 5-Amino-6-(5'-phospho-D-ribitylamino)uracil + NADP+ <=> 5-Amino-6-(5'-phosphoribosylamino)uracil + NADPH + H+ (R03458, EC 1.1.1.193). Catalysed by diaminohydroxyphosphoribosylaminopyrimidine deaminase / 5-amino-6-(5-phosphoribosylamino)uracil reductase: HydSN_0504.
(4) 5-Amino-6-(5'-phospho-D-ribitylamino)uracil => 5-Amino-6-(1-D-ribitylamino)uracil. Reaction R07280. No gene is listed for this step.
(5) New starting compound: D-Ribulose 5-phosphate => L-3,4-Dihydroxybutan-2-one 4-phosphate. D-Ribulose 5-phosphate <=> L-3,4-Dihydroxybutan-2-one 4-phosphate + Formate (R07281, EC 4.1.99.12). Catalysed by 3,4-dihydroxy 2-butanone 4-phosphate synthase / GTP cyclohydrolase II: HydSN_1360.
(6) 5-Amino-6-(1-D-ribitylamino)uracil + L-3,4-Dihydroxybutan-2-one 4-phosphate => 6,7-Dimethyl-8-(D-ribityl)lumazine. 5-Amino-6-(1-D-ribitylamino)uracil + L-3,4-Dihydroxybutan-2-one 4-phosphate <=> 6,7-Dimethyl-8-(D-ribityl)lumazine + 2 H2O + Orthophosphate (R04457, EC 2.5.1.78). Catalysed by 6,7-dimethyl-8-ribityllumazine synthase: HydSN_0549.
(7) 6,7-Dimethyl-8-(D-ribityl)lumazine => Riboflavin. 2 6,7-Dimethyl-8-(D-ribityl)lumazine <=> Riboflavin + 5-Amino-6-(1-D-ribitylamino)uracil (R00066, EC 2.5.1.9). Catalysed by riboflavin synthase: HydSN_0867.
(8) Riboflavin => FMN. ATP + Riboflavin <=> ADP + FMN (R00549, EC 2.7.1.26). Catalysed by riboflavin kinase / FMN adenylyltransferase: HydSN_1292.
(9) FMN => FAD. ATP + FMN <=> Diphosphate + FAD (R00161, EC 2.7.7.2). Catalysed by riboflavin kinase / FMN adenylyltransferase: HydSN_1292.

Heme biosynthesis, bacteria, glutamyl-tRNA => coproporphyrin III => heme (module M00926, partly present):
(1) L-Glutamyl-tRNA(Glu) => (S)-4-Amino-5-oxopentanoate. Reaction R04109 (HydSN_0703), as in step 2 of module M00121.
(2) (S)-4-Amino-5-oxopentanoate => 5-Aminolevulinate. Reaction R02272 (HydSN_0813), as in step 3 of module M00121.
(3) 5-Aminolevulinate => Porphobilinogen. Reaction R00036 (HydSN_0544), as in step 4 of module M00121.
(4) Porphobilinogen => Hydroxymethylbilane. Reaction R00084 (HydSN_1255), as in step 5 of module M00121.
(5) Hydroxymethylbilane => Uroporphyrinogen III. Reaction R03165 (HydSN_0644), as in step 6 of module M00121.
(6) Uroporphyrinogen III => Coproporphyrinogen III. Reaction R03197 (HydSN_1228), as in step 7 of module M00121.
(7) Coproporphyrinogen III => Coproporphyrin III. Coproporphyrinogen III + 3 Oxygen <=> Coproporphyrin III + 3 Hydrogen peroxide (R04178, EC 1.3.3.15). Catalysed by protoporphyrinogen/coproporphyrinogen III oxidase: HydSN_1167.
(8) Coproporphyrin III => Fe-coproporphyrin III. Fe-coproporphyrin III + 2 H+ <=> Coproporphyrin III + Fe2+ (R11329, EC 4.99.1.9). Catalysed by protoporphyrin/coproporphyrin ferrochelatase: HydSN_1516.
(9) Fe-coproporphyrin III => Heme. Reaction R11522. No gene is listed for this step.

De novo pyrimidine biosynthesis, glutamine (+ PRPP) => UMP (module M00051, partly present):
(1) L-Glutamine => Carbamoyl phosphate. 2 ATP + L-Glutamine + HCO3- + H2O <=> 2 ADP + Orthophosphate + L-Glutamate + Carbamoyl phosphate (R00575, EC 6.3.5.5). Catalysed by carbamoyl-phosphate synthase large subunit: HydSN_0553, HydSN_1134; carbamoyl-phosphate synthase small subunit: HydSN_0970.
(2) Carbamoyl phosphate => N-Carbamoyl-L-aspartate. Carbamoyl phosphate + L-Aspartate <=> Orthophosphate + N-Carbamoyl-L-aspartate (R01397, EC 2.1.3.2). Catalysed by aspartate carbamoyltransferase catalytic subunit: HydSN_0332.
(3) N-Carbamoyl-L-aspartate => (S)-Dihydroorotate. (S)-Dihydroorotate + H2O <=> N-Carbamoyl-L-aspartate (R01993, EC 3.5.2.3). Catalysed by dihydroorotase: HydSN_0829.
(4) (S)-Dihydroorotate => Orotate. (S)-Dihydroorotate + NAD+ <=> Orotate + H+ + NADH (R01869, EC 1.3.1.14). Catalysed by dihydroorotate dehydrogenase electron transfer subunit: HydSN_1569; dihydroorotate dehydrogenase (NAD+) catalytic subunit: HydSN_1262.
(5) Orotate + 5-Phospho-alpha-D-ribose 1-diphosphate => Orotidine 5'-phosphate. Orotidine 5'-phosphate + Diphosphate <=> Orotate + 5-Phospho-alpha-D-ribose 1-diphosphate (R01870, EC 2.4.2.10). Catalysed by orotate phosphoribosyltransferase: HydSN_0444.
(6) Orotidine 5'-phosphate => UMP. Orotidine 5'-phosphate <=> UMP + CO2 (R00965, EC 4.1.1.23). Catalysed by orotidine-5'-phosphate decarboxylase: HydSN_0425.

Thiamine biosynthesis, prokaryotes, AIR (+ DXP/tyrosine) => TMP/TPP (module M00127, partly present):
(1) Sulfur-carrier protein => Adenylyl-[sulfur-carrier protein]. Reaction R07459. No gene is listed for this step.
(2) Adenylyl-[sulfur-carrier protein] => Thiocarboxy-[sulfur-carrier protein]. Reaction R07461. No gene is listed for this step.
(3) New starting compound: L-Tyrosine => Iminoglycine. Reaction R10246. No gene is listed for this step.
(4) 1-Deoxy-D-xylulose 5-phosphate + Iminoglycine + Thiocarboxy-[sulfur-carrier protein] => 2-[(2R,5Z)-2-Carboxy-4-methylthiazol-5(2H)-ylidene]ethyl phosphate. 1-Deoxy-D-xylulose 5-phosphate + Iminoglycine + Thiocarboxy-[sulfur-carrier protein] <=> 2-[(2R,5Z)-2-Carboxy-4-methylthiazol-5(2H)-ylidene]ethyl phosphate + Sulfur-carrier protein + 2 H2O (R10247, EC 2.8.1.10). Catalysed by thiazole synthase: HydSN_1166.
(5) 2-[(2R,5Z)-2-Carboxy-4-methylthiazol-5(2H)-ylidene]ethyl phosphate => 2-(2-Carboxy-4-methylthiazol-5-yl)ethyl phosphate. Reaction R09977. No gene is listed for this step.
(6) New starting compound: Aminoimidazole ribotide => 4-Amino-2-methyl-5-(phosphooxymethyl)pyrimidine. Aminoimidazole ribotide + S-Adenosyl-L-methionine <=> 4-Amino-2-methyl-5-(phosphooxymethyl)pyrimidine + 5'-Deoxyadenosine + L-Methionine + Formate + CO (R03472, EC 4.1.99.17). Catalysed by phosphomethylpyrimidine synthase: HydSN_1150.
(7) 4-Amino-2-methyl-5-(phosphooxymethyl)pyrimidine => 4-Amino-5-hydroxymethyl-2-methylpyrimidine diphosphate. ATP + 4-Amino-2-methyl-5-(phosphooxymethyl)pyrimidine <=> ADP + 4-Amino-5-hydroxymethyl-2-methylpyrimidine diphosphate (R04509, EC 2.7.4.7). Catalysed by hydroxymethylpyrimidine/phosphomethylpyrimidine kinase: HydSN_0310.
(8) 4-Amino-5-hydroxymethyl-2-methylpyrimidine diphosphate + 2-(2-Carboxy-4-methylthiazol-5-yl)ethyl phosphate => Thiamin monophosphate. 4-Amino-5-hydroxymethyl-2-methylpyrimidine diphosphate + 2-(2-Carboxy-4-methylthiazol-5-yl)ethyl phosphate <=> Thiamin monophosphate + Diphosphate + CO2 (R10712, EC 2.5.1.3). Catalysed by thiamine-phosphate pyrophosphorylase: HydSN_1197, HydSN_1555.
(9) Thiamin monophosphate => Thiamin diphosphate. ATP + Thiamin monophosphate <=> ADP + Thiamin diphosphate (R00617, EC 2.7.4.16). Catalysed by thiamine-monophosphate kinase: HydSN_0475.

Pantothenate biosynthesis, valine/L-aspartate => pantothenate (module M00119, partly present):
(1) L-Valine <=> 3-Methyl-2-oxobutanoic acid. L-Valine + 2-Oxoglutarate <=> 3-Methyl-2-oxobutanoic acid + L-Glutamate (R01214, EC 2.6.1.42). Catalysed by branched-chain amino acid aminotransferase: HydSN_1385.
(2) 3-Methyl-2-oxobutanoic acid => 2-Dehydropantoate. 5,10-Methylenetetrahydrofolate + 3-Methyl-2-oxobutanoic acid + H2O <=> Tetrahydrofolate + 2-Dehydropantoate (R01226, EC 2.1.2.11). Catalysed by 3-methyl-2-oxobutanoate hydroxymethyltransferase: HydSN_0026.
(3) 2-Dehydropantoate => (R)-Pantoate. Reaction R02472. No gene is listed for this step.
(4) New starting compound: L-Aspartate => beta-Alanine. L-Aspartate <=> beta-Alanine + CO2 (R00489, EC 4.1.1.11). Catalysed by aspartate 1-decarboxylase: HydSN_0787.
(5) (R)-Pantoate + beta-Alanine => Pantothenate. ATP + (R)-Pantoate + beta-Alanine <=> AMP + Diphosphate + Pantothenate (R02473, EC 6.3.2.1). Catalysed by pantoate--beta-alanine ligase: HydSN_0843.

Menaquinone biosynthesis, modified futalosine pathway (module M00931, partly present):
(1) Chorismate => 3-[(1-Carboxyvinyl)oxy]benzoate. Chorismate <=> 3-[(1-Carboxyvinyl)oxy]benzoate + H2O (R10666, EC 4.2.1.151). Catalysed by chorismate dehydratase: HydSN_0156.
(2) 3-[(1-Carboxyvinyl)oxy]benzoate => 6-Amino-6-deoxyfutalosine. S-Adenosyl-L-methionine + 3-[(1-Carboxyvinyl)oxy]benzoate + H2O <=> 6-Amino-6-deoxyfutalosine + L-Methionine + HCO3- (R10667, EC 2.5.1.120). Catalysed by aminodeoxyfutalosine synthase: HydSN_0822.
(3) 6-Amino-6-deoxyfutalosine => Dehypoxanthine futalosine. Reaction R10668. No gene is listed for this step.
(4) Dehypoxanthine futalosine => Cyclic dehypoxanthine futalosine. Dehypoxanthine futalosine + S-Adenosyl-L-methionine <=> Cyclic dehypoxanthine futalosine + 5'-Deoxyadenosine + L-Methionine (R08588, EC 1.21.98.1). Catalysed by cyclic dehypoxanthinyl futalosine synthase: HydSN_1425.
(5) Cyclic dehypoxanthine futalosine => 1,4-Dihydroxy-6-naphthoate. Cyclic dehypoxanthine futalosine <=> 1,4-Dihydroxy-6-naphthoate + Glycerone (R08589, EC 4.1.99.29). Catalysed by 5,8-dihydroxy-2-naphthoate synthase: HydSN_1192.

C1-unit interconversion, prokaryotes (module M00140, partly present):
(1) Tetrahydrofolate => 5,10-Methylenetetrahydrofolate. 5,10-Methylenetetrahydrofolate + Glycine + H2O <=> Tetrahydrofolate + L-Serine (R00945, EC 2.1.2.1). Catalysed by glycine hydroxymethyltransferase: HydSN_0498.
(2) 5,10-Methylenetetrahydrofolate <=> 5,10-Methenyltetrahydrofolate. 5,10-Methylenetetrahydrofolate + NADP+ <=> 5,10-Methenyltetrahydrofolate + NADPH (R01220, EC 1.5.1.5). Catalysed by methylenetetrahydrofolate dehydrogenase (NADP+) / methenyltetrahydrofolate cyclohydrolase: HydSN_0912.
(3) 5,10-Methenyltetrahydrofolate <=> 10-Formyltetrahydrofolate. 5,10-Methenyltetrahydrofolate + H2O <=> 10-Formyltetrahydrofolate + H+ (R01655, EC 3.5.4.9). Catalysed by methylenetetrahydrofolate dehydrogenase (NADP+) / methenyltetrahydrofolate cyclohydrolase: HydSN_0912.
(4) 10-Formyltetrahydrofolate => Tetrahydrofolate. Reaction R00943. No gene is listed for this step.

Further reactions:
Demethylmenaquinol => Menaquinol. Demethylmenaquinol + S-Adenosyl-L-methionine <=> Menaquinol + S-Adenosyl-L-homocysteine (R09736, EC 2.1.1.163). Catalysed by demethylmenaquinone methyltransferase / 2-methoxy-6-polyprenyl-1,4-benzoquinol methylase: HydSN_1375.
4-Hydroxybenzoate + all-trans-Polyprenyl diphosphate => 4-Hydroxy-3-polyprenylbenzoate. all-trans-Polyprenyl diphosphate + 4-Hydroxybenzoate <=> 4-Hydroxy-3-polyprenylbenzoate + Diphosphate (R05000, EC 2.5.1.39). Catalysed by 4-hydroxybenzoate polyprenyltransferase: HydSN_1060.
4-Hydroxy-3-polyprenylbenzoate => 2-Polyprenylphenol. 2-Polyprenylphenol + CO2 <=> 4-Hydroxy-3-polyprenylbenzoate (R04985, EC 4.1.1.98). Catalysed by 4-hydroxy-3-polyprenylbenzoate decarboxylase: HydSN_1290; flavin prenyltransferase: HydSN_1519.
2-Methoxy-6-all-trans-polyprenyl-1,4-benzoquinol => 5-Methoxy-2-methyl-3-(all-trans-polyprenyl)benzene-1,4-diol. S-Adenosyl-L-methionine + 2-Methoxy-6-all-trans-polyprenyl-1,4-benzoquinol <=> S-Adenosyl-L-homocysteine + 5-Methoxy-2-methyl-3-(all-trans-polyprenyl)benzene-1,4-diol (R09737, EC 2.1.1.201). Catalysed by demethylmenaquinone methyltransferase / 2-methoxy-6-polyprenyl-1,4-benzoquinol methylase: HydSN_1375.
2,5-Diamino-6-(5-phospho-D-ribosylamino)pyrimidin-4(3H)-one => 2,5-Diamino-6-(5-phospho-D-ribitylamino)pyrimidin-4(3H)-one. 2,5-Diamino-6-(5-phospho-D-ribosylamino)pyrimidin-4(3H)-one + NADH + H+ <=> 2,5-Diamino-6-(5-phospho-D-ribitylamino)pyrimidin-4(3H)-one + NAD+ (R09375, EC 1.1.1.302). Catalysed by 2,5-diamino-6-(ribosylamino)-4(3H)-pyrimidinone 5'-phosphate reductase: HydSN_0071.
2,5-Diamino-6-(5-phospho-D-ribosylamino)pyrimidin-4(3H)-one => 2,5-Diamino-6-(5-phospho-D-ribitylamino)pyrimidin-4(3H)-one. 2,5-Diamino-6-(5-phospho-D-ribosylamino)pyrimidin-4(3H)-one + NADPH + H+ <=> 2,5-Diamino-6-(5-phospho-D-ribitylamino)pyrimidin-4(3H)-one + NADP+ (R09376, EC 1.1.1.302). Catalysed by 2,5-diamino-6-(ribosylamino)-4(3H)-pyrimidinone 5'-phosphate reductase: HydSN_0071.
6-(Hydroxymethyl)-7,8-dihydropterin => Dihydropteroate. 6-(Hydroxymethyl)-7,8-dihydropterin + 4-Aminobenzoate <=> Dihydropteroate + H2O (R03066, EC 2.5.1.15). Catalysed by dihydropteroate synthase: HydSN_0005.
6-Hydroxymethyl-7,8-dihydropterin diphosphate => Dihydropteroate. 6-Hydroxymethyl-7,8-dihydropterin diphosphate + 4-Aminobenzoate <=> Diphosphate + Dihydropteroate (R03067, EC 2.5.1.15). Catalysed by dihydropteroate synthase: HydSN_0005.
Dihydropteroate => Dihydrofolate. ATP + Dihydropteroate + L-Glutamate <=> ADP + Orthophosphate + Dihydrofolate (R02237, EC 6.3.2.12, 6.3.2.17). Catalysed by dihydrofolate synthase / folylpolyglutamate synthase: HydSN_1615.
D-Glucose 1-phosphate => UDP-glucose. UTP + D-Glucose 1-phosphate <=> Diphosphate + UDP-glucose (R00289, EC 2.7.7.9). Catalysed by UTP--glucose-1-phosphate uridylyltransferase: HydSN_0615.
UDP-glucose => UDP-glucuronate. UDP-glucose + H2O + 2 NAD+ <=> UDP-glucuronate + 2 NADH + 2 H+ (R00286, EC 1.1.1.22). Catalysed by UDPglucose 6-dehydrogenase: HydSN_0499.
O-Phospho-4-hydroxy-L-threonine => 2-Amino-3-oxo-4-phosphonooxybutyrate. O-Phospho-4-hydroxy-L-threonine + NAD+ <=> 2-Amino-3-oxo-4-phosphonooxybutyrate + NADH + H+ (R05681, EC 1.1.1.262). Catalysed by 4-hydroxythreonine-4-phosphate dehydrogenase: HydSN_0992.
2-Amino-3-oxo-4-phosphonooxybutyrate => 3-Amino-2-oxopropyl phosphate. 2-Amino-3-oxo-4-phosphonooxybutyrate <=> 3-Amino-2-oxopropyl phosphate + CO2 (R07406, EC 1.1.1.262). Catalysed by 4-hydroxythreonine-4-phosphate dehydrogenase: HydSN_0992.
3-Amino-2-oxopropyl phosphate => Pyridoxine phosphate. 3-Amino-2-oxopropyl phosphate + 1-Deoxy-D-xylulose 5-phosphate <=> Pyridoxine phosphate + Orthophosphate + 2 H2O (R05838, EC 2.6.99.2). Catalysed by pyridoxine 5-phosphate synthase: HydSN_0650.
Pimelate => Pimeloyl-CoA. ATP + Pimelate + CoA <=> AMP + Diphosphate + Pimeloyl-CoA (R03209, EC 6.2.1.14). Catalysed by 6-carboxyhexanoate--CoA ligase: HydSN_0825.
(8S)-3',8-Cyclo-7,8-dihydroguanosine 5'-triphosphate => Precursor Z. (8S)-3',8-Cyclo-7,8-dihydroguanosine 5'-triphosphate + H2O <=> Precursor Z + Diphosphate (R11372, EC 4.6.1.17). Catalysed by cyclic pyranopterin monophosphate synthase: HydSN_0144.
Precursor Z => Molybdopterin. Precursor Z + 2 Thiocarboxy-[sulfur-carrier protein] <=> Molybdopterin + 2 Sulfur-carrier protein (R09395, EC 2.8.1.12). Catalysed by molybdopterin synthase catalytic subunit: HydSN_1563.
Adenylated molybdopterin => Molybdoenzyme molybdenum cofactor. Adenylated molybdopterin + Molybdate <=> Molybdoenzyme molybdenum cofactor + AMP + H2O (R09735, EC 2.10.1.1). Catalysed by molybdopterin molybdotransferase: HydSN_1164.
8-Amino-7-(carboxyamino)nonanoate => Dethiobiotin. 8-Amino-7-(carboxyamino)nonanoate + ATP <=> Dethiobiotin + ADP + Orthophosphate (R12934, EC 6.3.3.3). Catalysed by dethiobiotin synthetase: HydSN_0516.
Chorismate => 4-Amino-4-deoxychorismate. Chorismate + L-Glutamine <=> 4-Amino-4-deoxychorismate + L-Glutamate (R01716, EC 2.6.1.85). Catalysed by para-aminobenzoate synthetase component I: HydSN_1353.
4-Amino-4-deoxychorismate => 4-Aminobenzoate. 4-Amino-4-deoxychorismate <=> 4-Aminobenzoate + Pyruvate (R05553, EC 4.1.3.38). Catalysed by 4-amino-4-deoxychorismate lyase: HydSN_1354.
GTP => 7,8-Dihydroneopterin 3'-triphosphate. GTP + H2O <=> 7,8-Dihydroneopterin 3'-triphosphate + Formate (R00424, EC 3.5.4.16). Catalysed by GTP cyclohydrolase IA: HydSN_0025.
7,8-Dihydroneopterin 3'-triphosphate => 6-Pyruvoyltetrahydropterin. 7,8-Dihydroneopterin 3'-triphosphate <=> 6-Pyruvoyltetrahydropterin + Triphosphate (R04286, EC 4.2.3.12). Catalysed by 6-pyruvoyltetrahydropterin/6-carboxytetrahydropterin synthase: HydSN_1153, HydSN_1309.
4-Methyl-5-(2-phosphooxyethyl)thiazole + 4-Amino-5-hydroxymethyl-2-methylpyrimidine diphosphate => Thiamin monophosphate. 4-Amino-5-hydroxymethyl-2-methylpyrimidine diphosphate + 4-Methyl-5-(2-phosphooxyethyl)thiazole <=> Diphosphate + Thiamin monophosphate (R03223, EC 2.5.1.3). Catalysed by thiamine-phosphate pyrophosphorylase: HydSN_1197, HydSN_1555.
NAD+ => NADP+. ATP + NAD+ <=> ADP + NADP+ (R00104, EC 2.7.1.23). Catalysed by NAD+ kinase: HydSN_1411.
Tetrahydrofolate <=> THF-L-glutamate. ATP + Tetrahydrofolate + L-Glutamate <=> ADP + Orthophosphate + THF-L-glutamate (R00942, EC 6.3.2.17). Catalysed by dihydrofolate synthase / folylpolyglutamate synthase: HydSN_1615.
UDP-glucuronate <=> UDP-D-galacturonate (R01385, EC 5.1.3.6). Catalysed by UDP-glucuronate 4-epimerase: HydSN_1478.
4-Amino-5-hydroxymethyl-2-methylpyrimidine => 4-Amino-2-methyl-5-(phosphooxymethyl)pyrimidine. ATP + 4-Amino-5-hydroxymethyl-2-methylpyrimidine <=> ADP + 4-Amino-2-methyl-5-(phosphooxymethyl)pyrimidine (R03471, EC 2.7.1.49). Catalysed by hydroxymethylpyrimidine/phosphomethylpyrimidine kinase: HydSN_0310.
Enzyme N6-(dihydrolipoyl)lysine <=> Enzyme N6-(lipoyl)lysine. Enzyme N6-(dihydrolipoyl)lysine + NAD+ <=> Enzyme N6-(lipoyl)lysine + NADH + H+ (R07618, EC 1.8.1.4). Catalysed by dihydrolipoyl dehydrogenase: HydSN_0339, HydSN_1258.
L-Methionine => S-Adenosyl-L-methionine. Orthophosphate + Diphosphate + S-Adenosyl-L-methionine <=> ATP + L-Methionine + H2O (R00177, EC 2.5.1.6). Catalysed by S-adenosylmethionine synthetase: HydSN_0173, HydSN_0757.
L-Cysteine => [Enzyme]-S-sulfanylcysteine. [Enzyme]-cysteine + L-Cysteine <=> [Enzyme]-S-sulfanylcysteine + L-Alanine (R07460, EC 2.8.1.7). Catalysed by cysteine desulfurase: HydSN_1364.
THF-polyglutamate <=> THF-polyglutamate. ATP + THF-polyglutamate(n) + L-Glutamate <=> ADP + Orthophosphate + THF-polyglutamate(n+1) (R04241, EC 6.3.2.17). Catalysed by dihydrofolate synthase / folylpolyglutamate synthase: HydSN_1615.

Other genes on the map:
HydSN_0547: 2-amino-4-hydroxy-6-hydroxymethyldihydropteridine pyrophosphokinase [K00950; EC 2.7.6.3]

Modules complete in this genome:
Adenine ribonucleotide biosynthesis, IMP => ADP,ATP (M00049)
Pyrimidine ribonucleotide biosynthesis, UMP => UDP/UTP,CDP/CTP (M00052)
NAD biosynthesis, aspartate => quinolinate => NAD (M00115)
Coenzyme A biosynthesis, pantothenate => CoA (M00120)
Biotin biosynthesis, pimeloyl-ACP/CoA => biotin (M00123)
Pimeloyl-ACP biosynthesis, BioC-BioH pathway, malonyl-ACP => pimeloyl-ACP (M00572)
Biotin biosynthesis, BioW pathway, pimelate => pimeloyl-CoA => biotin (M00577)
